Path2Models BMID000000141595: Peptidoglycan biosynthesis
Organism: Nitratifractor salsuginis (strain DSM 16511 / JCM 12458 / E9I37-1)
14 reactions and 19 genes.
The model assigns no subsystems; reactions are grouped by the KEGG pathway of their KEGG reaction, so a group may be only a fragment of its pathway. Arrows are two-way because the pipeline did not curate directions.

1. UDP-N-acetylmuramoyl-L-alanyl-D-glutamyl-meso-2,6-diaminoheptanedioate:D-alanyl-D-alanine ligase(ADP-forming) (MNXR5251_i), EC 6.3.2.10, 6.3.2.15
   H(+) + UDP-N-acetylmuramoyl-L-alanyl-D-glutamyl-6-carboxy-L-lysyl-D-alanyl-D-alanine + ADP + phosphate <=> UDP-N-acetylmuramoyl-L-alanyl-D-gamma-glutamyl-meso-2,6-diaminoheptanedioate(4-) + ATP + D-alanyl-D-alanine  (intracellular)
   Genes: Nitsa_1454

2. D-alanine:D-alanine ligase (ADP-forming) (MNXR614_i), EC 6.3.2.4
   H(+) + D-alanyl-D-alanine + ADP + phosphate <=> 2 D-alanine zwitterion + ATP  (intracellular)
   Genes: Nitsa_1940 or MetaCyc_GHWN_1981_MONOMER

3. UDP-N-acetylmuramoyl-L-alanyl-D-glutamyl-L-lysine:alanyl-D-alanine ligase (ADP-forming) (MNXR56012_i), EC 6.3.2.10
   H(+) + ADP + UDP-N-acetyl-alpha-D-muramoyl-L-alanyl-gamma-D-glutamyl-L-lysyl-D-alanyl-D-alanine + phosphate <=> ATP + D-alanyl-D-alanine + UDP-N-acetylmuramoyl-L-alanyl-D-gamma-glutamyl-L-lysine(3-)  (intracellular)
   Genes: Nitsa_1454

4. UDP-N-acetylmuramoyl-L-alanyl-D-glutamate:(L)-meso-2,6-diaminoheptanedioate gamma-ligase (ADP-forming) (MNXR5186_i), EC 6.3.2.13
   H(+) + UDP-N-acetylmuramoyl-L-alanyl-D-gamma-glutamyl-meso-2,6-diaminoheptanedioate(4-) + ADP + phosphate <=> ATP + meso-2,6-diaminopimelic acid dizwitterion + UDP-N-acetylmuramoyl-L-alanyl-D-glutamate(4-)  (intracellular)
   Genes: Nitsa_0126 or MetaCyc_GHWN_139_MONOMER

5. UDP-N-acetylmuramoyl-L-alanine:D-glutamate ligase(ADP-forming) (MNXR5205_i), EC 6.3.2.9
   H(+) + ADP + phosphate + UDP-N-acetylmuramoyl-L-alanyl-D-glutamate(4-) <=> UDP-N-acetylmuramoyl-L-alaninate(3-) + ATP + D-glutamate  (intracellular)
   Genes: Nitsa_0486 or MetaCyc_GHWN_503_MONOMER

6. UDP-N-acetylmuramate:L-alanine ligase (ADP-forming) (MNXR55986_i), EC 6.3.2.8
   H(+) + UDP-N-acetylmuramoyl-L-alaninate(3-) + ADP + phosphate <=> ATP + L-alanine zwitterion + UDP-N-acetyl-alpha-D-muramate  (intracellular)
   Genes: Nitsa_2007 or MetaCyc_GHWN_2053_MONOMER

7. UDP-N-acetylmuramate:NADP+ oxidoreductase (MNXR56251_i), EC 1.1.1.158
   H(+) + NADH(2-) + UDP-N-acetyl-3-O-(1-carboxylatovinyl)-alpha-D-glucosamine <=> UDP-N-acetyl-alpha-D-muramate + NAD(+)  (intracellular)
   Genes: Nitsa_0195

8. UDP-N-acetylmuramate:NADP+ oxidoreductase (MNXR55988_i), EC 1.1.1.158
   H(+) + UDP-N-acetyl-3-O-(1-carboxylatovinyl)-alpha-D-glucosamine + NADPH <=> NADP(+) + UDP-N-acetyl-alpha-D-muramate  (intracellular)
   Genes: Nitsa_0195 or MetaCyc_GHWN_209_MONOMER

9. undecaprenyl-diphosphate phosphohydrolase (MNXR56541_i), EC 3.6.1.27
   H2O + Undecaprenyl diphosphate <=> H(+) + ditrans,octacis-undecaprenyl phosphate + phosphate  (intracellular)
   Genes: Nitsa_1259 or MetaCyc_GHWN_1290_MONOMER

10. UDPMurAc(oyl-L-Ala-D-gamma-Glu-L-Lys-D-Ala-D-Ala):undecaprenyl-phosphate phospho-N-acetylmuramoyl-pentapeptide-transferase (MNXR59903_i), EC 2.7.8.13
   undecaprenyldiphosphonato-N-acetylmuramoyl-L-alanyl-D-gamma-glutamyl-L-lysyl-D-alanyl-D-alanine + UMP(2-) <=> UDP-N-acetyl-alpha-D-muramoyl-L-alanyl-gamma-D-glutamyl-L-lysyl-D-alanyl-D-alanine + ditrans,octacis-undecaprenyl phosphate  (intracellular)
   Genes: Nitsa_0487

11. UDP-N-acetylmuramoyl-L-alanyl-gamma-D-glutamyl-meso-2,6-diaminopimeloyl-D-alanyl-D-alanine:undecaprenyl-phosphate phospho-N-acetylmuramoyl-pentapeptide-transferase (MNXR36199_i), EC 2.7.8.13
   UDP-N-acetylmuramoyl-L-alanyl-D-glutamyl-6-carboxy-L-lysyl-D-alanyl-D-alanine + ditrans,octacis-undecaprenyl phosphate <=> N-acetylmuramoyl-L-alanyl-D-glutamyl-meso-2,6-diaminopimelyl-D-alanyl-D-alanine-diphosphoundecaprenol + UMP(2-)  (intracellular)
   Genes: Nitsa_0487 or MetaCyc_GHWN_504_MONOMER

12. UDP-N-acetyl-D-glucosamine:undecaprenyl-diphospho-N-acetylmuramoyl-L-alanyl-gamma-D-glutamyl-meso-2,6-diaminopimeloyl-D-alanyl-D-alanine 4-beta-N-acetylglucosaminlytransferase (MNXR55985_i), EC 2.4.1.227
   H(+) + N-acetylmuramoyl-L-alanyl-D-glutamyl-meso-2,6-diaminopimelyl-D-alanyl-D-alanine-diphosphoundecaprenyl-N-acetylglucosamine + UDP <=> N-acetylmuramoyl-L-alanyl-D-glutamyl-meso-2,6-diaminopimelyl-D-alanyl-D-alanine-diphosphoundecaprenol + UDP-N-acetyl-alpha-D-glucosamine(2-)  (intracellular)
   Genes: Nitsa_1578 or MetaCyc_GHWN_1609_MONOMER

13. Phosphoenolpyruvate:UDP-N-acetyl-D-glucosamine 1-carboxyvinyl-transferase (MNXR55980_i), EC 2.5.1.7
   UDP-N-acetyl-alpha-D-glucosamine(2-) + phosphoenolpyruvate <=> UDP-N-acetyl-3-O-(1-carboxylatovinyl)-alpha-D-glucosamine + phosphate  (intracellular)
   Genes: Nitsa_1088 or MetaCyc_GHWN_1117_MONOMER

14. UDP-N-acetyl-D-glucosamine:N-acetyl-alpha-D-muramyl(oyl-L-Ala-gamma-D-Glu-L-Lys-D-Ala-D-Ala)-diphosphoundecaprenol 4-beta-N-acetylglucosaminlytransferase (MNXR55984_i), EC 2.4.1.227
   H(+) + undecaprenyldiphosphonato-N-acetyl-(N-acetylglucosaminyl)muramoyl-L-alanyl-gamma-D-glutamyl-L-lysyl-D-alanyl-D-alanine + UDP <=> undecaprenyldiphosphonato-N-acetylmuramoyl-L-alanyl-D-gamma-glutamyl-L-lysyl-D-alanyl-D-alanine + UDP-N-acetyl-alpha-D-glucosamine(2-)  (intracellular)
   Genes: Nitsa_1578 or MetaCyc_GHWN_1609_MONOMER